De Novo Triacylglycerol Biosynthesis TG(15:0/20:5(5Z,8Z,11Z,14Z,17Z)/14:1(9Z)) (SMP0017542, PW018417)

Organism: Homo sapiens
Category: Metabolite Pathway / Metabolic

Description
A triglyceride (TG, triacylglycerol, TAG, or triacylglyceride) is an ester derived from glycerol and three fatty acids. Triglycerides are the main constituents of body fat in humans and other animals, as well as vegetable fat. They are also present in the blood to enable the bidirectional transference of adipose fat and blood glucose from the liver, and are a major component of human skin oils. (Wikipedia) De novo biosynthesis of triglycerides is also known as the phosphatidic acid pathway, and it is mainly associated with the liver and adipose tissue. All membrane-localized enzymes are coloured dark green in the image. First, dihydroxyacetone phosphate (or glycerone phosphate) from glycolysis is used by the cytosolic enzyme glycerol-3-phosphate dehydrogenase [NAD(+)] to synthesize sn-glycerol 3-phosphate. Second, the mitochondrial outer membrane enzyme glycerol-3-phosphate acyltransferase esterifies an acyl-group to the sn-1 position of sn-glycerol 3-phosphate to form 1-acyl-sn-glycerol 3-phosphate (lysophosphatidic acid or LPA). The next three steps are localized to the endoplasmic reticulum membrane. The enzyme 1-acyl-sn-glycerol-3-phosphate acyltransferase converts LPA into phosphatidic acid (1,2-diacyl-sn-glycerol 3-phosphate) by esterifying an acyl-group to the sn-2 position of the glycerol backbone. Next, magnesium-dependent phosphatidate phosphatase catalyzes the conversion of phosphatidic acid into diacylglycerol. Last, the enzyme diacylglycerol O-acyltransferase synthesizes triacylglycerol from diacylglycerol and a fatty acyl-CoA.

Reactions
1. NADH + Dihydroxyacetone phosphate + Hydrogen Ion => NAD + Glycerol 3-phosphate; enzyme: Glycerol-3-phosphate dehydrogenase [NAD(+)], cytoplasmic (GPD1)
2. Pentadecanoyl-CoA + Glycerol 3-phosphate => Coenzyme A + LPA(15:0/0:0); enzyme: Glycerol-3-phosphate acyltransferase 1, mitochondrial (GPAM)
3. Eicosapentaenoyl-CoA + LPA(15:0/0:0) => Coenzyme A + PA(15:0/20:5(5Z,8Z,11Z,14Z,17Z)); enzyme: 1-acyl-sn-glycerol-3-phosphate acyltransferase alpha (AGPAT1)
4. Water + PA(15:0/20:5(5Z,8Z,11Z,14Z,17Z)) => DG(15:0/20:5(5Z,8Z,11Z,14Z,17Z)/0:0) + Phosphate; enzyme: Phosphatidate phosphatase LPIN1 (LPIN1)
5. DG(15:0/20:5(5Z,8Z,11Z,14Z,17Z)/0:0) + Myristoleoyl-CoA => Coenzyme A + TG(15:0/20:5(5Z,8Z,11Z,14Z,17Z)/14:1(9Z)); enzyme: Diacylglycerol O-acyltransferase 1 (DGAT1)

Linked pathways
Glycolysis via Dihydroxyacetone phosphate

Proteins
Glycerol-3-phosphate acyltransferase 1, mitochondrial (GPAM, Q9HCL2); Glycerol-3-phosphate dehydrogenase [NAD(+)], cytoplasmic (GPD1, P21695); 1-acyl-sn-glycerol-3-phosphate acyltransferase alpha (AGPAT1, Q99943); Diacylglycerol O-acyltransferase 1 (DGAT1, O75907); Phosphatidate phosphatase LPIN1 (LPIN1, Q14693)

Metabolites
Coenzyme A; DG(15:0/20:5(5Z,8Z,11Z,14Z,17Z)/0:0); Dihydroxyacetone phosphate; Eicosapentaenoyl-CoA; Glycerol 3-phosphate; Hydrogen Ion; LPA(15:0/0:0); Myristoleoyl-CoA; NAD; NADH; PA(15:0/20:5(5Z,8Z,11Z,14Z,17Z)); Pentadecanoyl-CoA; Phosphate; TG(15:0/20:5(5Z,8Z,11Z,14Z,17Z)/14:1(9Z)); Water

References
PMID 18238778, PMID 21873652, PMID 16214399, PMID 8944226, PMID 24549054, PMID 7772607, PMID 14702039, PMID 17974005